Organism: Rattus norvegicus
Category: Metabolic

Steps
1. NADH + Dihydroxyacetone phosphate + Hydrogen Ion => NAD + Glycerol 3-phosphate; enzyme: Glycerol-3-phosphate dehydrogenase [NAD(+)], cytoplasmic (Gpd1l)
2. Glycerol 3-phosphate + Erucoyl-CoA => Coenzyme A + LPA(22:1(13Z)/0:0); enzyme: Glycerol-3-phosphate acyltransferase 2, mitochondrial (Gpat2)
3. Transport: LPA(22:1(13Z)/0:0) [Mitochondrial Outer Membrane] => LPA(22:1(13Z)/0:0) [Endoplasmic Reticulum Membrane]
4. LPA(22:1(13Z)/0:0) + Erucoyl-CoA => Coenzyme A + PA(22:1(13Z)/22:1(13Z)); enzyme: 1-acylglycerol-3-phosphate O-acyltransferase 1
5. Water + PA(22:1(13Z)/22:1(13Z)) => DG(22:1(13Z)/22:1(13Z)/0:0) + Phosphate; enzyme: Lipin 2
6. Clupanodonoyl-CoA + DG(22:1(13Z)/22:1(13Z)/0:0) => Coenzyme A + TG(22:1(13Z)/22:1(13Z)/22:5(7Z,10Z,13Z,16Z,19Z)); enzyme: Diacylglycerol O-acyltransferase (Dgat1)

Linked pathways
Glycolysis via Dihydroxyacetone phosphate

Proteins
Glycerol-3-phosphate dehydrogenase [NAD(+)] (Gpd1l, D3ZAP9); Glycerol-3-phosphate acyltransferase 2, mitochondrial (Gpat2, D3ZI76); 1-acylglycerol-3-phosphate O-acyltransferase 1; Lipin 2; Diacylglycerol O-acyltransferase 1 (Dgat1, Q9ERM3)

Metabolites
Clupanodonoyl-CoA; Coenzyme A; DG(22:1(13Z)/22:1(13Z)/0:0); Dihydroxyacetone phosphate; Erucoyl-CoA; Glycerol 3-phosphate; Hydrogen Ion; LPA(22:1(13Z)/0:0); NAD; NADH; PA(22:1(13Z)/22:1(13Z)); Phosphate; TG(22:1(13Z)/22:1(13Z)/22:5(7Z,10Z,13Z,16Z,19Z)); Water

Description
A triglyceride (TG, triacylglycerol, TAG, or triacylglyceride) is an ester derived from glycerol and three fatty acids. Triglycerides are the main constituents of body fat in humans and other animals, as well as vegetable fat. They are also present in the blood to enable the bidirectional transference of adipose fat and blood glucose from the liver, and are a major component of human skin oils (Wikipedia). De novo biosynthesis of triglycerides is also known as the phosphatidic acid pathway, and it is mainly associated with the liver and adipose tissue. All membrane-localized enzymes are coloured dark green in the image. First, dihydroxyacetone phosphate (or glycerone phosphate) from glycolysis is used by the cytosolic enzyme glycerol-3-phosphate dehydrogenase [NAD(+)] to synthesize sn-glycerol 3-phosphate. Second, the mitochondrial outer membrane enzyme glycerol-3-phosphate acyltransferase esterifies an acyl-group to the sn-1 position of sn-glycerol 3-phosphate to form 1-acyl-sn-glycerol 3-phosphate (lysophosphatidic acid or LPA). The next three steps are localized to the endoplasmic reticulum membrane. The enzyme 1-acyl-sn-glycerol-3-phosphate acyltransferase converts LPA into phosphatidic acid (1,2-diacyl-sn-glycerol 3-phosphate) by esterifying an acyl-group to the sn-2 position of the glycerol backbone. Next, magnesium-dependent phosphatidate phosphatase catalyzes the conversion of phosphatidic acid into diacylglycerol. Last, the enzyme diacylglycerol O-acyltransferase synthesizes triacylglycerol from diacylglycerol and a fatty acyl-CoA.

Pathway: De Novo Triacylglycerol Biosynthesis TG(22:1(13Z)/22:1(13Z)/22:5(7Z,10Z,13Z,16Z,19Z)) (SMP0092309, PW093330)